Organism: Escherichia coli (strain ATCC 8739 / DSM 1576 / Crooks)
Category: Metabolite Pathway / Metabolic

Description
Phospholipids are membrane components in E. coli. The major phospholipids of E. coli are phosphatidylethanolamine, phosphatidylglycerol, and cardiolipin. All phospholipids contain sn-glycerol-3-phosphate esterified with fatty acids at the sn-1 and sn-2 positions. The reaction starts from a glycerone phosphate (dihydroxyacetone phosphate) produced in glycolysis. The glycerone phosphate is transformed into an sn-glycerol 3-phosphate (glycerol 3 phosphate) by NADPH-driven glycerol-3-phosphate dehydrogenase. sn-Glycerol 3-phosphate is transformed to a 1-acyl-sn-glycerol 3-phosphate (lysophosphatidic acid). This can be achieved by an sn-glycerol-3-phosphate acyltransferase that interacts either with a long-chain acyl-CoA or with an acyl-[acp]. The 1-acyl-sn-glycerol 3-phosphate is transformed into a 1,2-diacyl-sn-glycerol 3-phosphate (phosphatidic acid) through a 1-acylglycerol-3-phosphate O-acyltransferase. This compound is then converted into a CPD-diacylglycerol through a CTP phosphatidate cytididyltransferase. CPD-diacylglycerol can be transformed either into an L-1-phosphatidylserine or an L-1-phosphatidylglycerol-phosphate through a phosphatidylserine synthase or a phosphatidylglycerophosphate synthase, respectively. The L-1-phosphatidylserine transforms into L-1-phosphatidylethanolamine through a phosphatidylserine decarboxylase. On the other hand, L-1-phosphatidylglycerol-phosphate gets transformed into an L-1-phosphatidyl-glycerol through a phosphatidylglycerophosphatase. These 2 products combine to produce a cardiolipin and an ethanolamine. The L-1 phosphatidyl-glycerol can also interact with cardiolipin synthase resulting in a glycerol and a cardiolipin.

References
PMID 8041620, PMID 9278503, PMID 16738553, PMID 10074094, PMID 6251087, PMID 6997313, PMID 1557036, PMID 2995358, PMID 2002065, PMID 9205837, PMID 3042771, PMID 7610040, PMID 3003065, PMID 8195097, PMID 9097040, PMID 2846511, PMID 8940025

Pathway: Phospholipid Biosynthesis CL(10:0/18:1(9Z)/10:0/18:1(9Z)) (SMP0561775)